One subsystem of Path2Models BMID000000141590, a genome-scale metabolic model of Bacillus anthracis str. 'Ames Ancestor': 19 reactions and 19 genes.
The model assigns no subsystems; reactions are grouped by the KEGG pathway of their KEGG reaction, so a group may be only a fragment of its pathway. Arrows are two-way because the pipeline did not curate directions.

- H2O + heme b + Farnesyl diphosphate ⇌ diphosphate(3-) + ferroheme o in the intracellular. protoheme IX farnesyltransferase (EC 2.5.1.-), encoded by ctaB [GBAA_4155].
- ferroheme o ⇌ heme a in the intracellular. R07412, encoded by ctaA [GBAA_4156].
- ATP + L-glutamate + tRNA(Glu) ⇌ diphosphate(3-) + AMP + L-glutamyl-tRNA(Glu) in the intracellular. L-glutamate:tRNA(Glu) ligase (AMP-forming) (EC 6.1.1.17, 6.1.1.24), encoded by gltX [GBAA_0086].
- H(+) + NADPH + L-glutamyl-tRNA(Glu) ⇌ (S)-4-amino-5-oxopentanoic acid zwitterion + NADP(+) + tRNA(Glu) in the intracellular. L-glutamate-semialdehyde: NADP+ oxidoreductase(L-glutamyl-tRNA(Glu)-forming) (EC 1.2.1.70), encoded by hemA [GBAA_4698].
- 5-aminolevulinate ⇌ (S)-4-amino-5-oxopentanoic acid zwitterion in the intracellular. (S)-4-Amino-5-oxopentanoate 4,5-aminomutase (EC 5.4.3.8), encoded by hemL [GBAA_0531] or hemL [GBAA_4693].
- 2 H(+) + heme b ⇌ Fe(2+) + Protoporphyrin in the intracellular. protoheme ferro-lyase (protoporphyrin-forming) (EC 4.99.1.1), encoded by hemH [GBAA_1071] or hemH [GBAA_1158].
- 4 H(+) + 4 Fe(2+) + dioxygen ⇌ 4 Fe(3+) + 2 H2O in the intracellular. Fe(II):oxygen oxidoreductase (EC 1.16.3.1), encoded by GBAA_RS25845 [GBAA_5296].
- H(+) + 2 H(+) + siroheme ⇌ Fe(2+) + sirohydrochlorin in the intracellular. S-Adenosyl-L-methionine:uroporphyrin-III C-methyltransferase (EC 4.99.1.4), encoded by GBAA_RS07355 [GBAA_1447] or GBAA_RS10675 [GBAA_2142].
- H(+) + NADH(2-) + sirohydrochlorin ⇌ NAD(+) + dihydrosirohydrochlorin in the intracellular. S-Adenosyl-L-methionine:uroporphyrin-III C-methyltransferase (EC 1.3.1.76, 2.1.1.107), encoded by GBAA_RS07355 [GBAA_1447] or GBAA_RS10675 [GBAA_2142].
- H(+) + 2 S-adenosyl-L-homocysteine + dihydrosirohydrochlorin ⇌ 2 S-adenosyl-L-methionine + uroporphyrinogen III(8-) in the intracellular. S-adenosyl-L-methionine:uroporphyrin-III C-methyltransferase (EC 2.1.1.107), encoded by cobA [GBAA_1445] or GBAA_RS10685 [GBAA_2144].
- 2 CO(2) + 2 5'-deoxyadenosine + protoporphyrinogen(2-) + 2 L-methionine zwitterion ⇌ 2 S-adenosyl-L-methionine + coproporphyrinogen III(4-) in the intracellular. coproporphyrinogen-III:S-adenosyl-L-methionine oxidoreductase(decarboxylating) (EC 1.3.99.22), encoded by GBAA_RS04725 [GBAA_0875] or hemW [GBAA_4542].
- 4 H(+) + uroporphyrinogen III(8-) ⇌ 4 CO(2) + coproporphyrinogen III(4-) in the intracellular. Uroporphyrinogen-III carboxy-lyase (EC 4.1.1.37), encoded by hemE [GBAA_1070].
- 4 H(+) + uroporphyrinogen I ⇌ 4 CO(2) + coproporphyrinogen I in the intracellular. Uroporphyrinogen I carboxy-lyase (EC 4.1.1.37), encoded by hemE [GBAA_1070].
- 2 H(+) + dioxygen + coproporphyrinogen III(4-) ⇌ 2 CO(2) + 2 H2O + protoporphyrinogen(2-) in the intracellular. Coproporphyrinogen:oxygen oxidoreductase(decarboxylating) (EC 1.3.3.3), encoded by GBAA_RS04725 [GBAA_0875] or hemW [GBAA_4542].
- 3 hydrogen peroxide + Protoporphyrin ⇌ protoporphyrinogen(2-) + 3 dioxygen in the intracellular. protoporphyrinogen-IX:oxygen oxidoreductase (EC 1.3.3.4), encoded by hemY [GBAA_1072] or GBAA_RS11990 [GBAA_2418].
- Protoporphyrin + 3 Menaquinol ⇌ protoporphyrinogen(2-) + 3 Menaquinone in the intracellular. protoporphyrinogen IX:menaquinone oxidoreductase (EC 1.3.5.3), encoded by hemY [GBAA_1072] or GBAA_RS11990 [GBAA_2418].
- H2O + uroporphyrinogen III(8-) ⇌ preuroporphyrinogen(8-) in the intracellular. Hydroxymethylbilane hydro-lyase(cyclizing) (EC 4.2.1.75), encoded by GBAA_RS10685 [GBAA_2144] or hemD [GBAA_4695].
- H2O + 4 porphobilinogen(1-) ⇌ 4 NH4(+) + preuroporphyrinogen(8-) in the intracellular. porphobilinogen:(4-[2-carboxyethyl]-3-[carboxymethyl]pyrrol-2-yl)methyltransferase (hydrolysing) (EC 2.5.1.61, 4.2.1.24, 4.3.1.8), encoded by hemC [GBAA_4696].
- H(+) + 2 H2O + porphobilinogen(1-) ⇌ 2 5-aminolevulinate in the intracellular. 5-aminolevulinate hydro-lyase (adding 5-aminolevulinate and cyclizing; porphobilinogen-forming) (EC 4.2.1.24), encoded by hemB [GBAA_4694].

Genes: GBAA_RS04725, hemW, ctaB, hemH, GBAA_RS25845, hemY, GBAA_RS11990, hemE, GBAA_RS10685, hemD, cobA, hemC, hemB, hemL, hemA, GBAA_RS07355, GBAA_RS10675, ctaA, gltX

Subsystem: Porphyrin and chlorophyll metabolism